Pathway: Aminoacyl-tRNA biosynthesis - Burkholderia thailandensis MSMB59
KEGG pathway btv00970
Organism: Burkholderia thailandensis MSMB59 (Prokaryotes > Bacteria > Betaproteobacteria > Burkholderia)
Projected from a reference pathway through KEGG orthologs, so not all of it need apply to this organism.
Class: Genetic Information Processing > Translation

Reactions
L-Tyrosine => L-Tyrosyl-tRNA(Tyr). ATP + L-Tyrosine + tRNA(Tyr) <=> AMP + Diphosphate + L-Tyrosyl-tRNA(Tyr) (R02918, EC 6.1.1.1). Catalysed by tyrosyl-tRNA synthetase: tyrS (BTHA_1024).
L-Alanine => L-Alanyl-tRNA. ATP + L-Alanine + tRNA(Ala) <=> AMP + Diphosphate + L-Alanyl-tRNA (R03038, EC 6.1.1.7). Catalysed by alanyl-tRNA synthetase: alaS (BTHA_2529).
L-Arginine => L-Arginyl-tRNA(Arg). ATP + L-Arginine + tRNA(Arg) <=> AMP + Diphosphate + L-Arginyl-tRNA(Arg) (R03646, EC 6.1.1.19). Catalysed by arginyl-tRNA synthetase: argS (BTHA_78).
L-Asparaginyl-tRNA(Asn) => L-Aspartyl-tRNA(Asn). L-Asparaginyl-tRNA(Asn) + L-Glutamate + Orthophosphate + ADP <=> L-Aspartyl-tRNA(Asn) + L-Glutamine + ATP + H2O (R04212, EC 6.3.5.6). Catalysed by aspartyl-tRNA(Asn)/glutamyl-tRNA(Gln) amidotransferase subunit A: gatA (BTHA_283), BTHA_1402; aspartyl-tRNA(Asn)/glutamyl-tRNA(Gln) amidotransferase subunit B: gatB (BTHA_282); aspartyl-tRNA(Asn)/glutamyl-tRNA(Gln) amidotransferase subunit C: gatC (BTHA_284).
L-Cysteine => L-Cysteinyl-tRNA(Cys). ATP + L-Cysteine + tRNA(Cys) <=> AMP + Diphosphate + L-Cysteinyl-tRNA(Cys) (R03650, EC 6.1.1.16). Catalysed by cysteinyl-tRNA synthetase: cysS (BTHA_1780).
L-Glutamine => Glutaminyl-tRNA. ATP + L-Glutamine + tRNA(Gln) <=> AMP + Diphosphate + Glutaminyl-tRNA (R03652, EC 6.1.1.18). Catalysed by glutaminyl-tRNA synthetase: glnS (BTHA_2533).
Glutaminyl-tRNA => L-Glutamyl-tRNA(Gln). Glutaminyl-tRNA + L-Glutamate + Orthophosphate + ADP <=> L-Glutamyl-tRNA(Gln) + L-Glutamine + ATP + H2O (R03905, EC 6.3.5.7). Catalysed by aspartyl-tRNA(Asn)/glutamyl-tRNA(Gln) amidotransferase subunit A: gatA, BTHA_1402; aspartyl-tRNA(Asn)/glutamyl-tRNA(Gln) amidotransferase subunit B: gatB; aspartyl-tRNA(Asn)/glutamyl-tRNA(Gln) amidotransferase subunit C: gatC.
Glycine => Glycyl-tRNA(Gly). ATP + Glycine + tRNA(Gly) <=> AMP + Diphosphate + Glycyl-tRNA(Gly) (R03654, EC 6.1.1.14). Catalysed by glycyl-tRNA synthetase alpha chain: glyQ (BTHA_3398); glycyl-tRNA synthetase beta chain: glyS (BTHA_3399).
L-Histidine => L-Histidyl-tRNA(His). ATP + L-Histidine + tRNA(His) <=> AMP + Diphosphate + L-Histidyl-tRNA(His) (R03655, EC 6.1.1.21). Catalysed by histidyl-tRNA synthetase: hisS (BTHA_2065).
L-Isoleucine => L-Isoleucyl-tRNA(Ile). ATP + L-Isoleucine + tRNA(Ile) <=> AMP + Diphosphate + L-Isoleucyl-tRNA(Ile) (R03656, EC 6.1.1.5). Catalysed by isoleucyl-tRNA synthetase: ileS (BTHA_3150).
L-Leucine => L-Leucyl-tRNA. ATP + L-Leucine + tRNA(Leu) <=> AMP + Diphosphate + L-Leucyl-tRNA (R03657, EC 6.1.1.4). Catalysed by leucyl-tRNA synthetase: leuS (BTHA_995).
L-Lysine => L-Lysyl-tRNA. ATP + L-Lysine + tRNA(Lys) <=> AMP + Diphosphate + L-Lysyl-tRNA (R03658, EC 6.1.1.6). Catalysed by lysyl-tRNA synthetase, class II: lysS (BTHA_1687).
L-Methionine => L-Methionyl-tRNA. ATP + L-Methionine + tRNA(Met) <=> AMP + Diphosphate + L-Methionyl-tRNA (R03659, EC 6.1.1.10). Catalysed by methionyl-tRNA synthetase: metG (BTHA_3053).
L-Methionyl-tRNA + 10-Formyltetrahydrofolate <=> Tetrahydrofolate + N-Formylmethionyl-tRNA (R03940, EC 2.1.2.9). Catalysed by methionyl-tRNA formyltransferase: fmt (BTHA_331), BTHA_2022.
L-Phenylalanine => L-Phenylalanyl-tRNA(Phe). ATP + L-Phenylalanine + tRNA(Phe) <=> AMP + Diphosphate + L-Phenylalanyl-tRNA(Phe) (R03660, EC 6.1.1.20). Catalysed by phenylalanyl-tRNA synthetase alpha chain: pheS (BTHA_2460); phenylalanyl-tRNA synthetase beta chain: pheT (BTHA_2459).
L-Proline => L-Prolyl-tRNA(Pro). ATP + L-Proline + tRNA(Pro) <=> AMP + Diphosphate + L-Prolyl-tRNA(Pro) (R03661, EC 6.1.1.15). Catalysed by prolyl-tRNA synthetase: proS (BTHA_934).
L-Serine => L-Seryl-tRNA(Ser). ATP + L-Serine + tRNA(Ser) <=> AMP + Diphosphate + L-Seryl-tRNA(Ser) (R03662, EC 6.1.1.11). Catalysed by seryl-tRNA synthetase: serS (BTHA_1349).
L-Threonine => L-Threonyl-tRNA(Thr). ATP + L-Threonine + tRNA(Thr) <=> AMP + Diphosphate + L-Threonyl-tRNA(Thr) (R03663, EC 6.1.1.3). Catalysed by threonyl-tRNA synthetase: thrS (BTHA_2464).
L-Tryptophan => L-Tryptophanyl-tRNA(Trp). ATP + L-Tryptophan + tRNA(Trp) <=> AMP + Diphosphate + L-Tryptophanyl-tRNA(Trp) (R03664, EC 6.1.1.2). Catalysed by tryptophanyl-tRNA synthetase: trpS (BTHA_1708), trpS (BTHA_4579).
L-Valine => L-Valyl-tRNA(Val). ATP + L-Valine + tRNA(Val) <=> AMP + Diphosphate + L-Valyl-tRNA(Val) (R03665, EC 6.1.1.9). Catalysed by valyl-tRNA synthetase: valS (BTHA_2501).
L-Aspartate => L-Aspartyl-tRNA(Asp). tRNA(Asp) + L-Aspartate + ATP <=> L-Aspartyl-tRNA(Asp) + Diphosphate + AMP (R05577, EC 6.1.1.12). Catalysed by aspartyl-tRNA synthetase: aspS (BTHA_3422).
L-Glutamate => L-Glutamyl-tRNA(Glu). tRNA(Glu) + L-Glutamate + ATP <=> L-Glutamyl-tRNA(Glu) + Diphosphate + AMP (R05578, EC 6.1.1.17). Catalysed by glutamyl-tRNA synthetase: gltX (BTHA_1823).
L-Serine => L-Seryl-tRNA(Sec). ATP + L-Serine + tRNA(Sec) <=> AMP + Diphosphate + L-Seryl-tRNA(Sec) (R08218, EC 6.1.1.11). Catalysed by seryl-tRNA synthetase: serS.
L-Seryl-tRNA(Sec) => L-Selenocysteinyl-tRNA(Sec). L-Seryl-tRNA(Sec) + Selenophosphoric acid <=> L-Selenocysteinyl-tRNA(Sec) + Orthophosphate (R08219, EC 2.9.1.1). Catalysed by L-seryl-tRNA(Ser) seleniumtransferase: selA (BTHA_4383).

Other genes on the map
BTHA_616: tRNA-Ala [K14218]
BTHA_1824: tRNA-Ala [K14218]
BTHA_2813: tRNA-Ala [K14218]
BTHA_5429: tRNA-Ala [K14218]
BTHA_884: tRNA-Ala [K14218]
BTHA_650: tRNA-Ala [K14218]
BTHA_2582: tRNA-Arg [K14219]
BTHA_352: tRNA-Arg [K14219]
BTHA_2989: tRNA-Arg [K14219]
BTHA_1375: tRNA-Arg [K14219]
BTHA_1376: tRNA-Arg [K14219]
BTHA_1479: tRNA-Asn [K14220]
BTHA_1480: tRNA-Asn [K14220]
BTHA_1826: tRNA-Asp [K14221]
BTHA_1961: tRNA-Asp [K14221]
BTHA_1828: tRNA-Asp [K14221]
BTHA_1528: tRNA-Cys [K14222]
BTHA_3508: tRNA-Gln [K14223]
BTHA_1825: tRNA-Glu [K14224]
BTHA_1827: tRNA-Glu [K14224]
BTHA_1280: tRNA-Gly [K14225]
BTHA_1526: tRNA-Gly [K14225]
BTHA_1527: tRNA-Gly [K14225]
BTHA_658: tRNA-Gly [K14225]
BTHA_2371: tRNA-His [K14226]
BTHA_2814: tRNA-Ile [K14227]
BTHA_5428: tRNA-Ile [K14227]
BTHA_649: tRNA-Ile [K14227]
BTHA_883: tRNA-Ile [K14227]
BTHA_2851: tRNA-Leu [K14228]
BTHA_2396: tRNA-Leu [K14228]
BTHA_2395: tRNA-Leu [K14228]
BTHA_1936: tRNA-Leu [K14228]
BTHA_3583: tRNA-Leu [K14228]
BTHA_1154: tRNA-Lys [K14229]
BTHA_322: tRNA-Lys [K14229]
BTHA_3333: tRNA-Met [K14230]
BTHA_1661: tRNA-Met [K14230]
BTHA_2382: tRNA-Met [K14230]
BTHA_4469: tRNA-Met [K14230]
BTHA_295: tRNA-Phe [K14231]
BTHA_2454: tRNA-Pro [K14232]
BTHA_926: tRNA-Pro [K14232]
BTHA_2595: tRNA-Pro [K14232]
BTHA_5464: tRNA-Ser [K14233]
BTHA_1350: tRNA-Ser [K14233]
BTHA_1367: tRNA-Ser [K14233]
BTHA_1785: tRNA-Ser [K14233]
BTHA_772: tRNA-Thr [K14234]
BTHA_659: tRNA-Thr [K14234]
BTHA_1389: tRNA-Thr [K14234]
BTHA_661: tRNA-Trp [K14235]
BTHA_656: tRNA-Tyr [K14236]
BTHA_1956: tRNA-Val [K14237]
BTHA_1635: tRNA-Val [K14237]
BTHA_2465: tRNA-Val [K14237]
BTHA_4746: tRNA-Val [K14237]

Compounds on the reference map, across all species
L-Glutamate; Glycine; L-Alanine; L-Lysine; L-Aspartate; L-Arginine; L-Glutamine; L-Serine; L-Methionine; L-Tryptophan; L-Phenylalanine; L-Tyrosine; L-Cysteine; Tetrahydrofolate; L-Leucine; L-Histidine; L-Proline; L-Asparagine; L-Valine; L-Threonine; 10-Formyltetrahydrofolate; L-Isoleucine; L-Alanyl-tRNA; O-Phospho-L-serine; L-Lysyl-tRNA; L-Leucyl-tRNA; L-Arginyl-tRNA(Arg); Glutaminyl-tRNA; Glycyl-tRNA(Gly); L-Methionyl-tRNA; L-Seryl-tRNA(Ser); L-Valyl-tRNA(Val); L-Prolyl-tRNA(Pro); L-Tyrosyl-tRNA(Tyr); L-Aspartyl-tRNA(Asp); L-Glutamyl-tRNA(Glu); L-Histidyl-tRNA(His); L-Threonyl-tRNA(Thr); L-Cysteinyl-tRNA(Cys); L-Isoleucyl-tRNA(Ile); N-Formylmethionyl-tRNA; L-Asparaginyl-tRNA(Asn); L-Phenylalanyl-tRNA(Phe); L-Tryptophanyl-tRNA(Trp); L-Glutamyl-tRNA(Gln); L-Aspartyl-tRNA(Asn); L-Seryl-tRNA(Sec); L-Selenocysteinyl-tRNA(Sec); L-Pyrrolysine; O-Phosphoseryl-tRNA(Sec); O-Phosphoseryl-tRNA(Cys); L-Pyrrolysyl-tRNA(Pyl)

Related pathways
Alanine, aspartate and glutamate metabolism; Glycine, serine and threonine metabolism; Cysteine and methionine metabolism; Valine, leucine and isoleucine biosynthesis; Lysine biosynthesis; Arginine and proline metabolism; Histidine metabolism; Tryptophan metabolism; Phenylalanine, tyrosine and tryptophan biosynthesis
